SRR9205796.asm1 (Gibbons-Lab/2021_microbiome_course_data): Starch and sucrose metabolism
Organism: an organism or community that the file does not name
12 reactions and 9 genes.
The model file names no subsystems; reactions are grouped by the subsystem or pathway that their identifiers have in BiGG, VMH, KEGG or MetaCyc, so a group may be only a fragment of its pathway.

1. Beta-glucosidase (BGLA), EC 3.2.1.21, 3.2.1.74
   Cellobiose + H2O <=> 2 D-Glucose  (cytosol)
   Genes: k141_57_170 or k141_98_111

2. Maltose 6  phosphate glucosidase (MAL6PG), EC 3.2.1.122
   H2O + Maltose 6'-phosphate <=> D-Glucose 6-phosphate + D-Glucose  (cytosol)

3. Beta-glucoside kinase (BGLK)
   ATP + Cellobiose + H2O => ADP + D-Glucose 6-phosphate + D-Glucose + H+  (cytosol)
   Genes: k141_41_57

4. Glycogen synthase  ADPGlc   4 units (GLCS3_1)
   4 ADPglucose => 4 ADP + Glycogen 4 units linear glucan + 4 H+  (cytosol)

5. 1 4 alpha glucan branching enzyme  glyg4n   bglyg4n (GLBRAN3)
   Glycogen 4 units linear glucan => Branching glycogen 4 units  (cytosol)

6. Glycogen debranching enzyme  bglyg4n   glyg4n (GLDBRAN3)
   Branching glycogen 4 units => Glycogen 4 units linear glucan  (cytosol)
   Genes: k141_112_9

7. Isoamylase (ISOAML)
   Branching glycogen 4 units + H2O => Maltotetraose  (cytosol)
   Genes: k141_112_9

8. RXN-12960 (MAK)
   ATP + Maltose <=> ADP + H+ + Alpha-maltose 1-phosphate  (cytosol)
   Genes: k141_27_2

9. Maltosyltransferase  4 units specific (MALTT)
   2 Alpha-maltose 1-phosphate => Glycogen 4 units linear glucan + 2 Phosphate  (cytosol)

10. Alpha glucosidase (MALT), EC 3.2.1.20
   H2O + Maltose => 2 D-Glucose  (cytosol)
   Genes: k141_96_5 or k141_98_127

11. MNXR86162 (PEPA)
   Maltose + Phosphate => H2O + Maltose 6'-phosphate  (cytosol)
   Genes: k141_47_465

12. PGMT_2
   Beta D Glucose 1 phosphate => D-Glucose 6-phosphate  (cytosol)
   Genes: k141_124_292

Genes: k141_57_170, k141_98_111, k141_41_57, k141_112_9, k141_27_2, k141_96_5, k141_98_127, k141_47_465, k141_124_292